EMBL GEMs Lactobacillus siliginis DSM 22696: Citric Acid Cycle
Organism: Lactobacillus siliginis DSM 22696
4 reactions and 4 genes.
The model file names no subsystems; reactions are grouped by the subsystem or pathway that their identifiers have in BiGG, VMH, KEGG or MetaCyc, so a group may be only a fragment of its pathway.

1. Oxoglutarate dehydrogenase (dihydrolipoamide S-succinyltransferase) (AKGDb), EC 2.3.1.61
   CoA + S Succinyldihydrolipoamide → Succinyl-CoA + Dihydrolipoamide  (cytosol)

2. Succinyl-CoA synthetase (ADP-forming) (SUCOAS), EC 6.2.1.5
   ATP + CoA + Succinate ⇌ ADP + Phosphate + Succinyl-CoA  (cytosol)

3. Citrate lyase (CITL), EC 4.1.3.6
   Citrate → Acetate + Oxaloacetate  (cytosol)
   Genes: WP_057808494.1 and WP_057808495.1 and WP_057808496.1

4. Fumarase (FUM), EC 4.2.1.2
   Fumarate + H2O ⇌ L-Malate  (cytosol)
   Genes: WP_057808502.1